# Dioxin degradation - Halomonas sp. A3H3
KEGG pathway haah00621
Organism: Halomonas sp. A3H3 (Prokaryotes > Bacteria > other Gammaproteobacteria > Halomonas)
The steps and any description are KEGG's general ones. This genome's genes are matched to them by orthology.
Only part of this genome's gene assignments is listed here.
Class: Metabolism > Xenobiotics biodegradation and metabolism

Dioxins and dioxin-like compounds, including PCDDs, PCDFs and PCBs, are persistent organic pollutants (POPs) that are resistant to environmental degradation. However, POPs can be degraded by certain microorganisms with acquisition of a novel set of enzymes, such as biphenyl degradation by Paraburkholderia xenovorans LB400 involving four novel enzymes encoded in operon-like structures. DDT, another POP, and carbazol are also known to be degraded in similar pathways.

## Reactions
* Salicylate => Catechol. Salicylate + Oxygen + NADH + H+ <=> Catechol + CO2 + NAD+ + H2O (R00818, EC 1.14.13.1). Catalysed by salicylate hydroxylase: nahG (HALA3H3_380005).
